AGORA2 Escherichia coli DEC2D: Bile acid metabolism
Organism: Escherichia coli DEC2D
6 reactions and 2 genes.

reaction | equation | compartment | EC | gene rule | PMID
7-alpha-hydroxysteroid dehydrogenase | Cholate + Nicotinamide adenine dinucleotide <-> 3alpha,12alpha-Dihydroxy-7-oxo-5beta-cholanate + proton + Nicotinamide adenine dinucleotide - reduced | cytosol | - | - | -
7-alpha hydroxysteroid dehydrogenase, NAD+ dependent, cholate specific, periplasmatic | Cholate [periplasm] + Nicotinamide adenine dinucleotide [cytosol] <-> 3alpha,12alpha-Dihydroxy-7-oxo-5beta-cholanate [periplasm] + proton [cytosol] + Nicotinamide adenine dinucleotide - reduced [cytosol] | several | - | - | -
7-alpha hydroxysteroid dehydrogenase, NAD+ dependent, chenodeoxycholate specific, periplasmatic | chenodeoxycholate [periplasm] + Nicotinamide adenine dinucleotide [cytosol] <-> 7-Dehydrochenodeoxycholate [periplasm] + proton [cytosol] + Nicotinamide adenine dinucleotide - reduced [cytosol] | several | - | - | -
Glycodeoxycholate hydrolysis by bile salt hydrolase (EC 3.5.1.24), periplasmatic | Glycodeoxycholic Acid + Water -> deoxycholic acid + Glycine + proton | periplasm | - | - | -
rxn03289 | 3alpha,7alpha,12alpha,24-Tetrahydroxy-5beta-cholestanoyl-CoA + Nicotinamide adenine dinucleotide <-> 3alpha,7alpha,12alpha-trihydroxy-24-oxo-5beta-cholestan-26-oyl-CoA(4-) + proton + Nicotinamide adenine dinucleotide - reduced | cytosol | - | BE94_RS10115 or BE94_RS02450 | -
Taurodeoxycholate hydrolysis by bile salt hydrolase (EC 3.5.1.24), periplasmatic | Water + Taurodeoxycholic acid -> deoxycholic acid + Taurine | periplasm | - | - | -

Genes: BE94_RS10115, BE94_RS02450